Fatty acid synthesis in Campylobacter fetus subsp. fetus 82-40
Subsystem of AGORA 1.03 Campylobacter fetus subsp. fetus 82-40, a genome-scale metabolic model of Campylobacter fetus subsp. fetus 82-40. It holds 115 reactions and 7 genes.

1. 2-methylpropionyl-ACPmalonyl-[acyl-carrier-protein] C-acyltransferase (decarboxylating) (3OAS2M3)
   2-methylpropionyl-ACP,isobutyryl-ACP + H+ + Malonyl-[acyl-carrier protein] => 4-methyl-3-oxo-pentanoyl-ACP + acyl carrier protein + CO2  (cytosol)
   Genes: g.1066.peg.934 and g.1066.peg.706

2. 4-methyl-3-oxo-pentanoyl-ACPNADP+ oxidoreductase (3OAR4M5)
   4-methyl-3-oxo-pentanoyl-ACP + H+ + NADPH <=> 4-methyl-3-hydroxy-pentanoyl-ACP + NADP+  (cytosol)
   Genes: g.1066.peg.568 or g.1066.peg.1436 or g.1066.peg.770

3. acyl-[acyl-carrier-protein] synthetase  (n-C12:0) (AACPS7), EC 6.2.1.
   acyl carrier protein + ATP + laurate => AMP + Dodecanoyl-ACP (n-C12:0ACP) + Diphosphate  (cytosol)

4. 3-oxoacyl-[acyl-carrier-protein] synthase (n-C14:0) (3OAS140), EC 2.3.1.86
   Dodecanoyl-ACP (n-C12:0ACP) + H+ + Malonyl-[acyl-carrier protein] => 3-Oxotetradecanoyl-[acyl-carrier protein] + acyl carrier protein + CO2  (cytosol)
   Genes: g.1066.peg.706 and g.1066.peg.934

5. 3-oxoacyl-[acyl-carrier-protein] reductase (n-C14:0) (3OAR140), EC 1.1.1.100, 2.3.1.-, 2.3.1.85
   3-Oxotetradecanoyl-[acyl-carrier protein] + H+ + NADPH <=> (R)-3-Hydroxytetradecanoyl-[acyl-carrier protein] + NADP+  (cytosol)
   Genes: g.1066.peg.1436 or g.1066.peg.770 or g.1066.peg.568

6. 3-hydroxyacyl-[acyl-carrier-protein] dehydratase (n-C14:0) (3HAD140), EC 2.3.1.-, 2.3.1.85, 2.3.1.86
   (R)-3-Hydroxytetradecanoyl-[acyl-carrier protein] => H2O + trans-Tetradec-2-enoyl-[acyl-carrier protein]  (cytosol)

7. enoyl-[acyl-carrier-protein] reductase (NADH) (n-C14:0) (EAR140x), EC 2.3.1.-
   H+ + NADH + trans-Tetradec-2-enoyl-[acyl-carrier protein] => Myristoyl-ACP (n-C14:0ACP) + NAD+  (cytosol)
   Genes: g.1066.peg.66

8. 3-oxoacyl-[acyl-carrier-protein] synthase (n-C16:0) (3OAS160), EC 2.3.1.86
   H+ + Malonyl-[acyl-carrier protein] + Myristoyl-ACP (n-C14:0ACP) => 3-Oxohexadecanoyl-[acyl-carrier protein] + acyl carrier protein + CO2  (cytosol)
   Genes: g.1066.peg.706 and g.1066.peg.934

9. 3-oxoacyl-[acyl-carrier-protein] reductase (n-C16:0) (3OAR160), EC 1.1.1.100, 2.3.1.-, 2.3.1.85
   3-Oxohexadecanoyl-[acyl-carrier protein] + H+ + NADPH <=> R-3-hydroxypalmitoyl-[acyl-carrier protein] + NADP+  (cytosol)
   Genes: g.1066.peg.568 or g.1066.peg.770 or g.1066.peg.1436

10. 3-hydroxyacyl-[acyl-carrier-protein] dehydratase (n-C16:0) (3HAD160), EC 2.3.1.-, 2.3.1.85, 2.3.1.86
   R-3-hydroxypalmitoyl-[acyl-carrier protein] => H2O + trans-Hexadec-2-enoyl-[acyl-carrier protein]  (cytosol)

11. enoyl-[acyl-carrier-protein] reductase (NADH) (n-C16:0) (EAR160x), EC 1.3.1.9
   H+ + NADH + trans-Hexadec-2-enoyl-[acyl-carrier protein] => NAD+ + Palmitoyl-ACP (n-C16:0ACP)  (cytosol)
   Genes: g.1066.peg.66

12. 3-oxoacyl-[acyl-carrier-protein] synthase (n-C18:0) (3OAS180), EC 2.3.1.41
   H+ + Malonyl-[acyl-carrier protein] + Palmitoyl-ACP (n-C16:0ACP) => 3-Oxooctadecanoyl-[acyl-carrier protein] + acyl carrier protein + CO2  (cytosol)
   Genes: g.1066.peg.934 and g.1066.peg.706

13. 3-oxoacyl-[acyl-carrier-protein] reductase (n-C18:0) (3OAR180), EC 1.1.1.100
   3-Oxooctadecanoyl-[acyl-carrier protein] + H+ + NADPH <=> (R)-3-Hydroxyoctadecanoyl-[acyl-carrier protein] + NADP+  (cytosol)
   Genes: g.1066.peg.1436 or g.1066.peg.770 or g.1066.peg.568

14. 3-hydroxyacyl-[acyl-carrier-protein] dehydratase (n-C18:0) (3HAD180), EC 2.3.1.-, 4.2.1.-, 4.2.1.61
   (R)-3-Hydroxyoctadecanoyl-[acyl-carrier protein] => H2O + trans-octadec-2-enoyl-[acyl-carrier protein]  (cytosol)

15. enoyl-[acyl-carrier-protein] reductase (NADH) (n-C18:0) (EAR180x), EC 1.3.1.9
   H+ + NADH + trans-octadec-2-enoyl-[acyl-carrier protein] => NAD+ + Octadecanoyl-ACP (n-C18:0ACP)  (cytosol)
   Genes: g.1066.peg.66

16. 3-hydroxy-palmetoyl-ACP synthesis (KAS_HP)
   2 H+ + Malonyl-[acyl-carrier protein] + Myristoyl-ACP (n-C14:0ACP) + NADPH => R-3-hydroxypalmitoyl-[acyl-carrier protein] + acyl carrier protein + CO2 + NADP+  (cytosol)

17. 3-methylbutanoyl-ACPmalonyl-[acyl-carrier-protein] C-acyltransferase (decarboxylating) (3OAS3M4)
   3-methylbutanoyl-ACP,isovaleryl-ACP + H+ + Malonyl-[acyl-carrier protein] => 5-methyl-3-oxo-hexanoyl-ACP + acyl carrier protein + CO2  (cytosol)
   Genes: g.1066.peg.706 and g.1066.peg.934

18. 5-methyl-3-oxo-hexanoyl-ACPNADP+ oxidoreductase (3OAR5M6)
   5-methyl-3-oxo-hexanoyl-ACP + H+ + NADPH <=> 5-methyl-3-hydroxy-hexanoyl-ACP + NADP+  (cytosol)
   Genes: g.1066.peg.1436 or g.1066.peg.770 or g.1066.peg.568

19. 5-methyl-3-hydroxy-hexanoyl-ACP hydro-lyase (3HAD5M6)
   5-methyl-3-hydroxy-hexanoyl-ACP => 5-methyl-trans-hex-2-enoyl-ACP + H2O  (cytosol)
   Genes: unknown gene

20. 5-methyl-trans-hex-2-enoyl-ACPNAD+ oxidoreductase (A-specific) (EAR5M6x)
   5-methyl-trans-hex-2-enoyl-ACP + H+ + NADH => 5-methyl-hexanoyl-ACP + NAD+  (cytosol)
   Genes: g.1066.peg.66

21. 5-methyl-hexanoyl-ACPmalonyl-[acyl-carrier-protein] C-acyltransferase (decarboxylating) (3OAS5M6)
   5-methyl-hexanoyl-ACP + H+ + Malonyl-[acyl-carrier protein] => 7-methyl-3-oxo-octanoyl-ACP + acyl carrier protein + CO2  (cytosol)
   Genes: g.1066.peg.934 and g.1066.peg.706

22. 7-methyl-3-oxo-octanoyl-ACPNADP+ oxidoreductase (3OAR7M8)
   7-methyl-3-oxo-octanoyl-ACP + H+ + NADPH <=> 7-methyl-3-hydroxy-octanoyl-ACP + NADP+  (cytosol)
   Genes: g.1066.peg.770 or g.1066.peg.1436 or g.1066.peg.568

23. 7-methyl-3-hydroxy-octanoyl-ACP hydro-lyase (3HAD7M8)
   7-methyl-3-hydroxy-octanoyl-ACP => 7-methyl-trans-oct-2-enoyl-ACP + H2O  (cytosol)
   Genes: unknown gene

24. 7-methyl-trans-oct-2-enoyl-ACPNAD+ oxidoreductase (A-specific) (EAR7M8x)
   7-methyl-trans-oct-2-enoyl-ACP + H+ + NADH => 7-methyl-octanoyl-ACP + NAD+  (cytosol)
   Genes: g.1066.peg.66

25. 7-methyl-octanoyl-ACPmalonyl-[acyl-carrier-protein] C-acyltransferase (decarboxylating) (3OAS7M8)
   7-methyl-octanoyl-ACP + H+ + Malonyl-[acyl-carrier protein] => 9-methyl-3-oxo-decanoyl-ACP + acyl carrier protein + CO2  (cytosol)
   Genes: g.1066.peg.934 and g.1066.peg.706

26. 9-methyl-3-oxo-decanoyl-ACPNADP+ oxidoreductase (3OAR9M10)
   9-methyl-3-oxo-decanoyl-ACP + H+ + NADPH <=> 9-methyl-3-hydroxy-decanoyl-ACP + NADP+  (cytosol)
   Genes: g.1066.peg.568 or g.1066.peg.1436 or g.1066.peg.770

27. 9-methyl-3-hydroxy-decanoyl-ACP hydro-lyase (3HAD9M10)
   9-methyl-3-hydroxy-decanoyl-ACP => 9-methyl-trans-dec-2-enoyl-ACP + H2O  (cytosol)
   Genes: unknown gene

28. 9-methyl-trans-dec-2-enoyl-ACPNAD+ oxidoreductase (A-specific) (EAR9M10x)
   9-methyl-trans-dec-2-enoyl-ACP + H+ + NADH => 9-methyl-decanoyl-ACP + NAD+  (cytosol)
   Genes: g.1066.peg.66

29. 9-methyl-decanoyl-ACPmalonyl-[acyl-carrier-protein] C-acyltransferase (decarboxylating) (3OAS9M10)
   9-methyl-decanoyl-ACP + H+ + Malonyl-[acyl-carrier protein] => 11-methyl-3-oxo-dodecanoyl-ACP + acyl carrier protein + CO2  (cytosol)
   Genes: g.1066.peg.934 and g.1066.peg.706

30. 11-methyl-3-oxo-dodecanoyl-ACPNADP+ oxidoreductase (3OAR11M12)
   11-methyl-3-oxo-dodecanoyl-ACP + H+ + NADPH <=> 11-methyl-3-hydroxy-dodecanoyl-ACP + NADP+  (cytosol)
   Genes: g.1066.peg.770 or g.1066.peg.1436 or g.1066.peg.568

31. 11-methyl-3-hydroxy-dodecanoyl-ACP hydro-lyase (3HAD11M12)
   11-methyl-3-hydroxy-dodecanoyl-ACP => 11-methyl-trans-dodec-2-enoyl-ACP + H2O  (cytosol)
   Genes: unknown gene

32. 11-methyl-trans-dodec-2-enoyl-ACPNAD+ oxidoreductase (A-specific) (EAR11M12x)
   11-methyl-trans-dodec-2-enoyl-ACP + H+ + NADH => 11-methyl-dodecanoyl-ACP + NAD+  (cytosol)
   Genes: g.1066.peg.66

33. 11-methyl-dodecanoyl-ACPmalonyl-[acyl-carrier-protein] C-acyltransferase (decarboxylating) (3OAS11M12)
   11-methyl-dodecanoyl-ACP + H+ + Malonyl-[acyl-carrier protein] => 13-methyl-3-oxo-tetra-decanoyl-ACP + acyl carrier protein + CO2  (cytosol)
   Genes: g.1066.peg.706 and g.1066.peg.934

34. 13-methyl-3-oxo-tetra-decanoyl-ACPNADP+ oxidoreductase (3OAR13M14)
   13-methyl-3-oxo-tetra-decanoyl-ACP + H+ + NADPH <=> 13-methyl-3-hydroxy-tetra-decanoyl-ACP + NADP+  (cytosol)
   Genes: g.1066.peg.568 or g.1066.peg.770 or g.1066.peg.1436

35. 13-methyl-3-hydroxy-tetra-decanoyl-ACP hydro-lyase (3HAD13M14)
   13-methyl-3-hydroxy-tetra-decanoyl-ACP => 13-methyl-trans-tetra-dec-2-enoyl-ACP + H2O  (cytosol)
   Genes: unknown gene

36. 13-methyl-trans-tetra-dec-2-enoyl-ACPNAD+ oxidoreductase (A-specific) (EAR13M14x)
   13-methyl-trans-tetra-dec-2-enoyl-ACP + H+ + NADH => 13-methyl-tetra-decanoyl-ACP + NAD+  (cytosol)
   Genes: g.1066.peg.66

37. 13-methyl-tetra-decanoyl-ACPmalonyl-[acyl-carrier-protein] C-acyltransferase (decarboxylating) (3OAS13M14)
   13-methyl-tetra-decanoyl-ACP + H+ + Malonyl-[acyl-carrier protein] => 15-methyl-3-oxo-hexa-decanoyl-ACP + acyl carrier protein + CO2  (cytosol)
   Genes: g.1066.peg.934 and g.1066.peg.706

38. 15-methyl-3-oxo-hexa-decanoyl-ACPNADP+ oxidoreductase (3OAR15M16)
   15-methyl-3-oxo-hexa-decanoyl-ACP + H+ + NADPH <=> 15-methyl-3-hydroxy-hexa-decanoyl-ACP + NADP+  (cytosol)
   Genes: g.1066.peg.1436 or g.1066.peg.770 or g.1066.peg.568

39. 15-methyl-3-hydroxy-hexa-decanoyl-ACP hydro-lyase (3HAD15M16)
   15-methyl-3-hydroxy-hexa-decanoyl-ACP => 15-methyl-trans-hexa-dec-2-enoyl-ACP + H2O  (cytosol)
   Genes: unknown gene

40. 15-methyl-trans-hexa-dec-2-enoyl-ACPNAD+ oxidoreductase (A-specific) (EAR15M16x)
   15-methyl-trans-hexa-dec-2-enoyl-ACP + H+ + NADH => 15-methyl-hexa-decanoyl-ACP + NAD+  (cytosol)
   Genes: g.1066.peg.66

41. 4-methyl-3-oxo-hexanoyl-ACPmalonyl-[acyl-carrier-protein] C-acyltransferase (decarboxylating) (3OAS4M3O6)
   2-methylbutanoyl-ACP,2-methylbutyryl-ACP + H+ + Malonyl-[acyl-carrier protein] => 4-methyl-3-oxo-hexanoyl-ACP + acyl carrier protein + CO2  (cytosol)
   Genes: g.1066.peg.934 and g.1066.peg.706

42. 4-methyl-3-oxo-hexanoyl-ACPNADP+ oxidoreductase (3OAR4M6)
   4-methyl-3-oxo-hexanoyl-ACP + H+ + NADPH <=> 4-methyl-3-hydroxy-hexanoyl-ACP + NADP+  (cytosol)
   Genes: g.1066.peg.1436 or g.1066.peg.770 or g.1066.peg.568

43. 4-methyl-3-hydroxy-hexanoyl-ACP hydro-lyase (3HAD4M6)
   4-methyl-3-hydroxy-hexanoyl-ACP => 4-methyl-trans-hex-2-enoyl-ACP + H2O  (cytosol)
   Genes: unknown gene

44. 4-methyl-trans-hex-2-enoyl-ACPNAD+ oxidoreductase (A-specific) (EAR4M6x)
   4-methyl-trans-hex-2-enoyl-ACP + H+ + NADH => 4-methyl-hexanoyl-ACP + NAD+  (cytosol)
   Genes: g.1066.peg.66

45. 4-methyl-hexanoyl-ACPmalonyl-[acyl-carrier-protein] C-acyltransferase (decarboxylating) (3OAS4M6)
   4-methyl-hexanoyl-ACP + H+ + Malonyl-[acyl-carrier protein] => 6-methyl-3-oxo-octanoyl-ACP + acyl carrier protein + CO2  (cytosol)
   Genes: g.1066.peg.706 and g.1066.peg.934

46. 6-methyl-3-oxo-octanoyl-ACPNADP+ oxidoreductase (3OAR6M8)
   6-methyl-3-oxo-octanoyl-ACP + H+ + NADPH <=> 6-methyl-3-hydroxy-octanoyl-ACP + NADP+  (cytosol)
   Genes: g.1066.peg.568 or g.1066.peg.770 or g.1066.peg.1436

47. 6-methyl-3-hydroxy-octanoyl-ACP hydro-lyase (3HAD6M8)
   6-methyl-3-hydroxy-octanoyl-ACP => 6-methyl-trans-oct-2-enoyl-ACP + H2O  (cytosol)
   Genes: unknown gene

48. 6-methyl-trans-oct-2-enoyl-ACPNAD+ oxidoreductase (A-specific) (EAR6M8x)
   6-methyl-trans-oct-2-enoyl-ACP + H+ + NADH => 6-methyl-octanoyl-ACP + NAD+  (cytosol)
   Genes: g.1066.peg.66

49. 6-methyl-octanoyl-ACPmalonyl-[acyl-carrier-protein] C-acyltransferase (decarboxylating) (3OAS6M8)
   6-methyl-octanoyl-ACP + H+ + Malonyl-[acyl-carrier protein] => 8-methyl-3-oxo-decanoyl-ACP + acyl carrier protein + CO2  (cytosol)
   Genes: g.1066.peg.706 and g.1066.peg.934

50. 8-methyl-3-oxo-decanoyl-ACPNADP+ oxidoreductase (3OAR8M10)
   8-methyl-3-oxo-decanoyl-ACP + H+ + NADPH <=> 8-methyl-3-hydroxy-decanoyl-ACP + NADP+  (cytosol)
   Genes: g.1066.peg.568 or g.1066.peg.770 or g.1066.peg.1436

51. 8-methyl-3-hydroxy-decanoyl-ACP hydro-lyase (3HAD8M10)
   8-methyl-3-hydroxy-decanoyl-ACP => 8-methyl-trans-dec-2-enoyl-ACP + H2O  (cytosol)
   Genes: unknown gene

52. 8-methyl-trans-dec-2-enoyl-ACPNAD+ oxidoreductase (A-specific) (EAR8M10x)
   8-methyl-trans-dec-2-enoyl-ACP + H+ + NADH => 8-methyl-decanoyl-ACP + NAD+  (cytosol)
   Genes: g.1066.peg.66

53. 8-methyl-decanoyl-ACPmalonyl-[acyl-carrier-protein] C-acyltransferase (decarboxylating) (3OAS8M10)
   8-methyl-decanoyl-ACP + H+ + Malonyl-[acyl-carrier protein] => 10-methyl-3-oxo-dodecanoyl-ACP + acyl carrier protein + CO2  (cytosol)
   Genes: g.1066.peg.706 and g.1066.peg.934

54. 10-methyl-3-oxo-dodecanoyl-ACPNADP+ oxidoreductase (3OAR10M12)
   10-methyl-3-oxo-dodecanoyl-ACP + H+ + NADPH <=> 10-methyl-3-hydroxy-dodecanoyl-ACP + NADP+  (cytosol)
   Genes: g.1066.peg.1436 or g.1066.peg.770 or g.1066.peg.568

55. 10-methyl-3-hydroxy-dodecanoyl-ACP hydro-lyase (3HAD10M12)
   10-methyl-3-hydroxy-dodecanoyl-ACP => 10-methyl-trans-dodec-2-enoyl-ACP + H2O  (cytosol)
   Genes: unknown gene

56. 10-methyl-trans-dodec-2-enoyl-ACPNAD+ oxidoreductase (A-specific) (EAR10M12x)
   10-methyl-trans-dodec-2-enoyl-ACP + H+ + NADH => 10-methyl-dodecanoyl-ACP + NAD+  (cytosol)
   Genes: g.1066.peg.66

57. 10-methyl-dodecanoyl-ACPmalonyl-[acyl-carrier-protein] C-acyltransferase (decarboxylating) (3OAS10M12)
   10-methyl-dodecanoyl-ACP + H+ + Malonyl-[acyl-carrier protein] => 12-methyl-3-oxo-tetra-decanoyl-ACP + acyl carrier protein + CO2  (cytosol)
   Genes: g.1066.peg.706 and g.1066.peg.934

58. 12-methyl-3-oxo-tetra-decanoyl-ACPNADP+ oxidoreductase (3OAR12M14)
   12-methyl-3-oxo-tetra-decanoyl-ACP + H+ + NADPH <=> 12-methyl-3-hydroxy-tetra-decanoyl-ACP + NADP+  (cytosol)
   Genes: g.1066.peg.568 or g.1066.peg.1436 or g.1066.peg.770

59. 12-methyl-3-hydroxy-tetra-decanoyl-ACP hydro-lyase (3HAD12M14)
   12-methyl-3-hydroxy-tetra-decanoyl-ACP => 12-methyl-trans-tetra-dec-2-enoyl-ACP + H2O  (cytosol)
   Genes: unknown gene

60. 12-methyl-trans-tetra-dec-2-enoyl-ACPNAD+ oxidoreductase (A-specific) (EAR12M14x)
   12-methyl-trans-tetra-dec-2-enoyl-ACP + H+ + NADH => 12-methyl-tetra-decanoyl-ACP + NAD+  (cytosol)
   Genes: g.1066.peg.66

61. 12-methyl-tetra-decanoyl-ACPmalonyl-[acyl-carrier-protein] C-acyltransferase (decarboxylating) (3OAS12M14)
   12-methyl-tetra-decanoyl-ACP + H+ + Malonyl-[acyl-carrier protein] => 14-methyl-3-oxo-hexa-decanoyl-ACP + acyl carrier protein + CO2  (cytosol)
   Genes: g.1066.peg.934 and g.1066.peg.706

62. 14-methyl-3-oxo-hexa-decanoyl-ACPNADP+ oxidoreductase (3OAR14M16)
   14-methyl-3-oxo-hexa-decanoyl-ACP + H+ + NADPH <=> 14-methyl-3-hydroxy-hexa-decanoyl-ACP + NADP+  (cytosol)
   Genes: g.1066.peg.1436 or g.1066.peg.770 or g.1066.peg.568

63. 14-methyl-3-hydroxy-hexa-decanoyl-ACP hydro-lyase (3HAD14M16)
   14-methyl-3-hydroxy-hexa-decanoyl-ACP => 14-methyl-trans-hexa-dec-2-enoyl-ACP + H2O  (cytosol)
   Genes: unknown gene

64. 14-methyl-trans-hexa-dec-2-enoyl-ACPNAD+ oxidoreductase (A-specific) (EAR14M16x)
   14-methyl-trans-hexa-dec-2-enoyl-ACP + H+ + NADH => 14-methyl-hexa-decanoyl-ACP + NAD+  (cytosol)
   Genes: g.1066.peg.66

65. 10-methyl-trans-undec-2-enoyl-ACPNAD+ oxidoreductase (A-specific) (EAR10M11x)
   10-methyl-trans-undec-2-enoyl-ACP + H+ + NADH => 10-methyl-undecanoyl-ACP + NAD+  (cytosol)
   Genes: g.1066.peg.66

66. 10-methyl-undecanoyl-ACPmalonyl-[acyl-carrier-protein] C-acyltransferase (decarboxylating) (3OAS10M11)
   10-methyl-undecanoyl-ACP + H+ + Malonyl-[acyl-carrier protein] => 12-methyl-3-oxo-tridecanoyl-ACP + acyl carrier protein + CO2  (cytosol)
   Genes: g.1066.peg.934 and g.1066.peg.706

67. 12-methyl-3-oxo-tridecanoyl-ACPNADP+ oxidoreductase (3OAR12M13)
   12-methyl-3-oxo-tridecanoyl-ACP + H+ + NADPH <=> 12-methyl-3-hydroxy-tridecanoyl-ACP + NADP+  (cytosol)
   Genes: g.1066.peg.770 or g.1066.peg.1436 or g.1066.peg.568

68. enoyl-[acyl-carrier-protein] reductase (NADH) (n-C12:1) (EAR121x), EC 1.3.1.9
   H+ + NADH + trans-3-cis-5-dodecenoyl-[acyl-carrier protein] => cis-dodec-5-enoyl-[acyl-carrier protein] (n-C12:1) + NAD+  (cytosol)

69. 12-methyl-trans-tridec-2-enoyl-ACPNAD+ oxidoreductase (A-specific) (EAR12M13x)
   12-methyl-trans-tridec-2-enoyl-ACP + H+ + NADH => 12-methyl-tridecanoyl-ACP + NAD+  (cytosol)
   Genes: g.1066.peg.66

70. 12-methyl-tridecanoyl-ACPmalonyl-[acyl-carrier-protein] C-acyltransferase (decarboxylating) (3OAS12M13)
   12-methyl-tridecanoyl-ACP + H+ + Malonyl-[acyl-carrier protein] => 14-methyl-3-oxo-pentadecanoyl-ACP + acyl carrier protein + CO2  (cytosol)
   Genes: g.1066.peg.934 and g.1066.peg.706

71. 14-methyl-3-oxo-pentadecanoyl-ACPNADP+ oxidoreductase (3OAR14M15)
   14-methyl-3-oxo-pentadecanoyl-ACP + H+ + NADPH <=> 14-methyl-3-hydroxy-pentadecanoyl-ACP + NADP+  (cytosol)
   Genes: g.1066.peg.568 or g.1066.peg.1436 or g.1066.peg.770

72. enoyl-[acyl-carrier-protein] reductase (NADH) (n-C14:1) (EAR141x), EC 1.3.1.9
   H+ + NADH + trans-3-cis-7-myristoleoyl-[acyl-carrier protein] => NAD+ + cis-tetradec-7-enoyl-[acyl-carrier protein] (n-C14:1)  (cytosol)

73. 14-methyl-trans-pentadec-2-enoyl-ACPNAD+ oxidoreductase (A-specific) (EAR14M15x)
   14-methyl-trans-pentadec-2-enoyl-ACP + H+ + NADH => 14-methyl-pentadecanoyl-ACP + NAD+  (cytosol)
   Genes: g.1066.peg.66

74. enoyl-[acyl-carrier-protein] reductase (NADH) (n-C16:1) (EAR161x), EC 1.3.1.9
   H+ + NADH + trans-3-cis-9-palmitoleoyl-[acyl-carrier protein] => cis-hexadec-9-enoyl-[acyl-carrier protein] (n-C16:1) + NAD+  (cytosol)

75. enoyl-[acyl-carrier-protein] reductase (NADH) (n-C18:1) (EAR181x), EC 1.3.1.9
   H+ + NADH + trans-3-cis-11-vacceoyl-[acyl-carrier protein] => NAD+ + cis-octadec-11-enoyl-[acyl-carrier protein] (n-C18:1)  (cytosol)

76. 4-methyl-trans-pent-2-enoyl-ACPNAD+ oxidoreductase (A-specific) (EAR4M5x)
   4-methyl-trans-pent-2-enoyl-ACP + H+ + NADH => 4-methyl-pentanoyl-ACP + NAD+  (cytosol)
   Genes: g.1066.peg.66

77. 4-methyl-pentanoyl-ACPmalonyl-[acyl-carrier-protein] C-acyltransferase (decarboxylating) (3OAS4M5)
   4-methyl-pentanoyl-ACP + H+ + Malonyl-[acyl-carrier protein] => 6-methyl-3-oxo-heptanoyl-ACP + acyl carrier protein + CO2  (cytosol)
   Genes: g.1066.peg.934 and g.1066.peg.706

78. 6-methyl-3-oxo-heptanoyl-ACPNADP+ oxidoreductase (3OAR6M7)
   6-methyl-3-oxo-heptanoyl-ACP + H+ + NADPH <=> 6-methyl-3-hydroxy-heptanoyl-ACP + NADP+  (cytosol)
   Genes: g.1066.peg.770 or g.1066.peg.1436 or g.1066.peg.568

79. 6-methyl-trans-hept-2-enoyl-ACPNAD+ oxidoreductase (A-specific) (EAR6M7x)
   6-methyl-trans-hept-2-enoyl-ACP + H+ + NADH => 6-methyl-heptanoyl-ACP + NAD+  (cytosol)
   Genes: g.1066.peg.66

80. 6-methyl-heptanoyl-ACPmalonyl-[acyl-carrier-protein] C-acyltransferase (decarboxylating) (3OAS6M7)
   6-methyl-heptanoyl-ACP + H+ + Malonyl-[acyl-carrier protein] => 8-methyl-3-oxo-nonanoyl-ACP + acyl carrier protein + CO2  (cytosol)
   Genes: g.1066.peg.934 and g.1066.peg.706

81. 8-methyl-3-oxo-nonanoyl-ACPNADP+ oxidoreductase (3OAR8M9)
   8-methyl-3-oxo-nonanoyl-ACP + H+ + NADPH <=> 8-methyl-3-hydroxy-nonanoyl-ACP + NADP+  (cytosol)
   Genes: g.1066.peg.1436 or g.1066.peg.770 or g.1066.peg.568

82. 8-methyl-trans-non-2-enoyl-ACPNAD+ oxidoreductase (A-specific) (EAR8M9x)
   8-methyl-trans-non-2-enoyl-ACP + H+ + NADH => 8-methyl-nonanoyl-ACP + NAD+  (cytosol)
   Genes: g.1066.peg.66

83. 8-methyl-nonanoyl-ACPmalonyl-[acyl-carrier-protein] C-acyltransferase (decarboxylating) (3OAS8M9)
   8-methyl-nonanoyl-ACP + H+ + Malonyl-[acyl-carrier protein] => 10-methyl-3-oxo-undecanoyl-ACP + acyl carrier protein + CO2  (cytosol)
   Genes: g.1066.peg.934 and g.1066.peg.706

84. 10-methyl-3-oxo-undecanoyl-ACPNADP+ oxidoreductase (3OAR10M11)
   10-methyl-3-oxo-undecanoyl-ACP + H+ + NADPH <=> 10-methyl-3-hydroxy-undecanoyl-ACP + NADP+  (cytosol)
   Genes: g.1066.peg.568 or g.1066.peg.1436 or g.1066.peg.770

85. fatty-acid--CoA ligase (tetradecanoate) (FACOAL140)
   ATP + CoA + tetradecanoate (n-C14:0) <=> AMP + Diphosphate + Tetradecanoyl-CoA (n-C14:0CoA)  (cytosol)
   Genes: g.1066.peg.335

86. fatty-acid--CoA ligase (hexadecanoate) (FACOAL160), EC 6.2.1.3
   ATP + CoA + Hexadecanoate (n-C16:0) <=> AMP + Palmitoyl-CoA (n-C16:0CoA) + Diphosphate  (cytosol)
   Genes: g.1066.peg.335

87. Fatty-Acid- Coenzyme A Ligase (Hexadecenoate) (FACOAL161)
   ATP + CoA + Hexadecenoate (n-C16:1) <=> AMP + Hexadecenoyl-CoA (n-C16:1CoA) + Diphosphate  (cytosol)
   Genes: g.1066.peg.335

88. fatty-acid--CoA ligase (octadecanoate) (FACOAL180), EC 6.2.1.3
   ATP + CoA + octadecanoate (n-C18:0) <=> AMP + Diphosphate + Stearoyl-CoA (n-C18:0CoA)  (cytosol)
   Genes: g.1066.peg.335

89. fatty-acid--CoA ligase (octadecenoate) (FACOAL181)
   ATP + CoA + octadecenoate (n-C18:1) <=> AMP + Octadecenoyl-CoA (n-C18:1CoA) + Diphosphate  (cytosol)
   Genes: g.1066.peg.335

90. fatty-acid--CoA ligase (ANTEISO15) (FACOALAI15)
   ATP + CoA + Fatty acid (Anteiso-C15:0) <=> fa4coa,Anteiso-C15:0 CoA Anteisopentadecanoyl-CoA + AMP + Diphosphate  (cytosol)
   Genes: g.1066.peg.335

91. fatty-acid--CoA ligase (ANTEISO17) (FACOALAI17)
   ATP + CoA + Fatty acid (Anteiso-C17:0) <=> fa12coa,Anteiso-C17:0 CoA Anteisoheptadecanoyl-CoA + AMP + Diphosphate  (cytosol)
   Genes: g.1066.peg.335

92. fatty-acid--CoA ligase (ISO14) (FACOALI14)
   ATP + CoA + Fatty acid (Iso-C14:0) <=> AMP + fa1coa,Iso-C14:0 CoA Isotetradecanoyl-CoA + Diphosphate  (cytosol)
   Genes: g.1066.peg.335

93. fatty-acid--CoA ligase (ISO15) (FACOALI15)
   ATP + CoA + Fatty acid (Iso-C15:0) <=> AMP + fa3coa,Iso-C15:0 CoA Isopentadecanoyl-CoA + Diphosphate  (cytosol)
   Genes: g.1066.peg.335

94. fatty-acid--CoA ligase (ISO16) (FACOALI16)
   ATP + CoA + Fatty acid (iso-C16:0) <=> AMP + fa6coa,Iso-C16:0 CoA Isohexadecanoyl-CoA + Diphosphate  (cytosol)
   Genes: g.1066.peg.335

95. fatty-acid--CoA ligase (ISO17) (FACOALI17)
   ATP + CoA + Fatty acid (Iso-C17:0) <=> AMP + fa11coa, Iso-C17:0 CoA Isoheptadecanoyl-CoA + Diphosphate  (cytosol)
   Genes: g.1066.peg.335

96. beta-ketoacyl-ACP synthase (KAS14), EC 2.3.1.-, 2.3.1.179, 2.3.1.180
   Acetyl-ACP + H+ + Malonyl-[acyl-carrier protein] => acyl carrier protein + Acetoacetyl-ACP + CO2  (cytosol)
   Genes: g.1066.peg.706 and g.1066.peg.934

97. 3-oxoacyl-[acyl-carrier-protein] reductase (n-C4:0) (3OAR40), EC 1.1.1.100
   Acetoacetyl-ACP + H+ + NADPH <=> (3R)-3-Hydroxyacyl-[acyl-carrier protein] + NADP+  (cytosol)
   Genes: g.1066.peg.568 or g.1066.peg.770 or g.1066.peg.1436

98. 3-hydroxyacyl-[acyl-carrier-protein] dehydratase (n-C4:0) (3HAD40), EC 4.2.1.58
   (3R)-3-Hydroxyacyl-[acyl-carrier protein] => But-2-enoyl-[acyl-carrier protein] + H2O  (cytosol)

99. enoyl-[acyl-carrier-protein] reductase (NADH) (n-C4:0) (EAR40x), EC 2.3.1.-
   But-2-enoyl-[acyl-carrier protein] + H+ + NADH => Butyryl-ACP (n-C4:0ACP) + NAD+  (cytosol)
   Genes: g.1066.peg.66

100. 3-oxoacyl-[acyl-carrier-protein] synthase (n-C6:0) (3OAS60), EC 2.3.1.86
   Butyryl-ACP (n-C4:0ACP) + H+ + Malonyl-[acyl-carrier protein] => 3-Oxohexanoyl-[acyl-carrier protein] + acyl carrier protein + CO2  (cytosol)
   Genes: g.1066.peg.934 and g.1066.peg.706

101. 3-oxoacyl-[acyl-carrier-protein] reductase (n-C6:0) (3OAR60), EC 1.1.1.100, 2.3.1.-, 2.3.1.85
   3-Oxohexanoyl-[acyl-carrier protein] + H+ + NADPH <=> (R)-3-Hydroxyhexanoyl-[acyl-carrier protein] + NADP+  (cytosol)
   Genes: g.1066.peg.568 or g.1066.peg.1436 or g.1066.peg.770

102. 3-hydroxyacyl-[acyl-carrier-protein] dehydratase (n-C6:0) (3HAD60), EC 2.3.1.-, 2.3.1.85, 2.3.1.86
   (R)-3-Hydroxyhexanoyl-[acyl-carrier protein] => H2O + trans-Hex-2-enoyl-[acyl-carrier protein]  (cytosol)

103. enoyl-[acyl-carrier-protein] reductase (NADH) (n-C6:0) (EAR60x), EC 2.3.1.-
   H+ + NADH + trans-Hex-2-enoyl-[acyl-carrier protein] => Hexanoyl-ACP (n-C6:0ACP) + NAD+  (cytosol)
   Genes: g.1066.peg.66

104. 3-oxoacyl-[acyl-carrier-protein] synthase (n-C8:0) (3OAS80), EC 2.3.1.86
   H+ + Hexanoyl-ACP (n-C6:0ACP) + Malonyl-[acyl-carrier protein] => 3-Oxooctanoyl-[acyl-carrier protein] + acyl carrier protein + CO2  (cytosol)
   Genes: g.1066.peg.706 and g.1066.peg.934

105. 3-oxoacyl-[acyl-carrier-protein] reductase (n-C8:0) (3OAR80), EC 1.1.1.100, 2.3.1.-, 2.3.1.85
   3-Oxooctanoyl-[acyl-carrier protein] + H+ + NADPH <=> (R)-3-Hydroxyoctanoyl-[acyl-carrier protein] + NADP+  (cytosol)
   Genes: g.1066.peg.568 or g.1066.peg.1436 or g.1066.peg.770

106. 3-hydroxyacyl-[acyl-carrier-protein] dehydratase (n-C8:0) (3HAD80), EC 2.3.1.-, 2.3.1.85, 2.3.1.86
   (R)-3-Hydroxyoctanoyl-[acyl-carrier protein] => H2O + trans-Oct-2-enoyl-[acyl-carrier protein]  (cytosol)

107. enoyl-[acyl-carrier-protein] reductase (NADH) (n-C8:0) (EAR80x), EC 2.3.1.-
   H+ + NADH + trans-Oct-2-enoyl-[acyl-carrier protein] => NAD+ + Octanoyl-ACP (n-C8:0ACP)  (cytosol)
   Genes: g.1066.peg.66

108. 3-oxoacyl-[acyl-carrier-protein] synthase (n-C10:0) (3OAS100), EC 2.3.1.86
   H+ + Malonyl-[acyl-carrier protein] + Octanoyl-ACP (n-C8:0ACP) => 3-Oxodecanoyl-[acyl-carrier protein] + acyl carrier protein + CO2  (cytosol)
   Genes: g.1066.peg.934 and g.1066.peg.706

109. 3-oxoacyl-[acyl-carrier-protein] reductase (n-C10:0) (3OAR100), EC 1.1.1.100, 2.3.1.-, 2.3.1.85
   3-Oxodecanoyl-[acyl-carrier protein] + H+ + NADPH <=> (R)-3-Hydroxydecanoyl-[acyl-carrier protein] + NADP+  (cytosol)
   Genes: g.1066.peg.568 or g.1066.peg.770 or g.1066.peg.1436

110. 3-hydroxyacyl-[acyl-carrier-protein] dehydratase (n-C10:0) (3HAD100), EC 2.3.1.-, 2.3.1.85, 2.3.1.86
   (R)-3-Hydroxydecanoyl-[acyl-carrier protein] => H2O + trans-Dec-2-enoyl-[acyl-carrier protein]  (cytosol)

111. enoyl-[acyl-carrier-protein] reductase (NADH) (n-C10:0) (EAR100x), EC 2.3.1.-
   H+ + NADH + trans-Dec-2-enoyl-[acyl-carrier protein] => Decanoyl-ACP (n-C10:0ACP) + NAD+  (cytosol)
   Genes: g.1066.peg.66

112. 3-oxoacyl-[acyl-carrier-protein] synthase (n-C12:0) (3OAS120), EC 2.3.1.86
   Decanoyl-ACP (n-C10:0ACP) + H+ + Malonyl-[acyl-carrier protein] => 3-Oxododecanoyl-[acyl-carrier protein] + acyl carrier protein + CO2  (cytosol)
   Genes: g.1066.peg.706 and g.1066.peg.934

113. 3-oxoacyl-[acyl-carrier-protein] reductase (n-C12:0) (3OAR120), EC 1.1.1.100, 2.3.1.-, 2.3.1.85
   3-Oxododecanoyl-[acyl-carrier protein] + H+ + NADPH <=> (R)-3-Hydroxydodecanoyl-[acyl-carrier protein] + NADP+  (cytosol)
   Genes: g.1066.peg.1436 or g.1066.peg.770 or g.1066.peg.568

114. 3-hydroxyacyl-[acyl-carrier-protein] dehydratase (n-C12:0) (3HAD120), EC 2.3.1.-, 2.3.1.85, 2.3.1.86
   (R)-3-Hydroxydodecanoyl-[acyl-carrier protein] => H2O + trans-Dodec-2-enoyl-[acyl-carrier protein]  (cytosol)

115. enoyl-[acyl-carrier-protein] reductase (NADH) (n-C12:0) (EAR120x), EC 2.3.1.-
   H+ + NADH + trans-Dodec-2-enoyl-[acyl-carrier protein] => Dodecanoyl-ACP (n-C12:0ACP) + NAD+  (cytosol)
   Genes: g.1066.peg.66

Genes: g.1066.peg.568, g.1066.peg.770, g.1066.peg.1436, g.1066.peg.934, g.1066.peg.706, g.1066.peg.66, g.1066.peg.335